CP022561 (sDiegoMart/coralme): Arginine and proline metabolism
Organism: an organism or community that the file does not name
33 reactions and 37 genes.
The model file names no subsystems; reactions are grouped by the subsystem or pathway that their identifiers have in BiGG, VMH, KEGG or MetaCyc, so a group may be only a fragment of its pathway.

1. Acetylornithine deacetylase (ACODA), EC 3.5.1.14, 3.5.1.16, 2.3.1.1, 2.3.1.35
   H2O + N2-Acetyl-L-ornithine => Acetate + Ornithine  (cytosol)
   Genes: G_PA14_68770 or G_PA14_57210

2. Ornithine carbamoyltransferase (OCBT), EC 2.1.3.3
   Ornithine + Carbamoyl phosphate <=> Phosphate + H+ + L-Citrulline  (cytosol)
   Genes: G_PA14_18610 and G_PA14_68340

3. Argininosuccinate synthase (ARGSS), EC 6.3.4.5
   ATP + L-Aspartate + L-Citrulline => H+ + AMP + Diphosphate + N(omega)-(L-Arginino)succinate  (cytosol)
   Genes: G_PA14_18740

4. Argininosuccinate lyase (ARGSL), EC 4.3.2.1
   N(omega)-(L-Arginino)succinate <=> Fumarate + L-Arginine  (cytosol)
   Genes: G_PA14_69500

5. Arginine decarboxylase (ARGDC), EC 4.1.1.19
   H+ + L-Arginine => CO2 + Agmatine  (cytosol)
   Genes: G_PA14_63990 or G_PA14_41020

6. L Arginine pyruvate transaminase (ARUH), EC 2.6.1.84
   Pyruvate + L-Arginine <=> L-Alanine + 2-Oxoarginine  (cytosol)
   Genes: G_PA14_65770

7. Oxoarginine decarboxylase (OARGDC), EC 4.1.1.75
   H+ + 2-Oxoarginine => CO2 + 4-Guanidinobutanal  (cytosol)
   Genes: G_PA14_65795

8. 4 Guanidinobutanoate (GDBTALDH), EC 1.2.1.54, 1.2.1.-
   H2O + NAD+ + 4-Guanidinobutanal => 2 H+ + NADH + 4 Guanidinobutanoate  (cytosol)
   Genes: G_PA14_70140

9. 4-Guanidinobutanoate amidinohydrolase (GUDBUTNAH), EC 3.5.3.7
   H2O + 4 Guanidinobutanoate => 4-Aminobutanoate + Urea  (cytosol)
   Genes: G_PA14_46070

10. 4-aminobutyrate transaminase (ABTA), EC 2.6.1.19, 2.6.1.22
   2-Oxoglutarate + 4-Aminobutanoate => L-Glutamate + Succinic semialdehyde  (cytosol)
   Genes: G_PA14_03450

11. N-acetylglutamate synthase (ACGS), EC 2.3.1.1, 2.3.1.35
   L-Glutamate + Acetyl-CoA => H+ + CoA + N-Acetyl-L-glutamate  (cytosol)
   Genes: G_PA14_68740 or G_PA14_57210

12. Acetylglutamate kinase (ACGK), EC 2.7.2.8
   ATP + N-Acetyl-L-glutamate => ADP + N-Acetyl-L-glutamyl 5-phosphate  (cytosol)
   Genes: G_PA14_70280

13. N-acetyl-g-glutamyl-phosphate reductase (AGPR), EC 1.2.1.38
   Phosphate + NADP+ + N-Acetyl-L-glutamate 5-semialdehyde <=> H+ + NADPH + N-Acetyl-L-glutamyl 5-phosphate  (cytosol)
   Genes: G_PA14_08480

14. Acetylornithine transaminase (ACOTA), EC 2.6.1.11, 2.6.1.17
   2-Oxoglutarate + N2-Acetyl-L-ornithine <=> L-Glutamate + N-Acetyl-L-glutamate 5-semialdehyde  (cytosol)
   Genes: G_PA14_52720

15. N-acetylornithine deacetylase (NACODA), EC 3.5.1.16
   H2O + N-Acetyl-L-glutamate 5-semialdehyde => Acetate + L-Glutamate 5-semialdehyde  (cytosol)
   Genes: G_PA14_68770 or G_PA14_71180

16. L-glutamate 5-semialdehyde dehydratase (spontaneous) (G5SADs)
   L-Glutamate 5-semialdehyde => H2O + H+ + 1-Pyrroline-5-carboxylate  (cytosol)
   Genes: G_PA_s0001

17. Pyrroline-5-carboxylate reductase (P5CR), EC 1.5.1.2
   2 H+ + NADPH + 1-Pyrroline-5-carboxylate => NADP+ + L-Proline  (cytosol)
   Genes: G_PA14_05150

18. Glutamate 5-kinase (GLU5K), EC 2.7.2.11
   ATP + L-Glutamate => ADP + L-Glutamate 5-phosphate  (cytosol)
   Genes: G_PA14_60420

19. Glutamate-5-semialdehyde dehydrogenase (G5SD), EC 1.2.1.41
   H+ + NADPH + L-Glutamate 5-phosphate => Phosphate + NADP+ + L-Glutamate 5-semialdehyde  (cytosol)
   Genes: G_PA14_12010

20. 2-keto-4-methylthiobutyrate transamination (UNK3), EC 2.6.1.5, 2.6.1.57, 2.6.1.-
   L-Glutamate + 2-keto-4-methylthiobutyrate => 2-Oxoglutarate + L-Methionine  (cytosol)
   Genes: G_PA14_14940

21. Putrescine Transaminase (PTRCTA), EC 2.6.1.29, 2.6.1.82, 2.6.1.-
   2-Oxoglutarate + Putrescine => L-Glutamate + 4-Aminobutanal  (cytosol)
   Genes: G_PA14_03900

22. Aminobutyraldehyde dehydrogenase (ABUTD), EC 1.2.1.-, 1.2.1.19, 1.2.1.3, 1.2.1.54
   H2O + NAD+ + 4-Aminobutanal => 2 H+ + NADH + 4-Aminobutanoate  (cytosol)
   Genes: G_PA14_70140 or G_PA14_35880

23. Succinylornithine transaminase (SOTA), EC 2.6.1.81, 2.6.1.11, 2.6.1.17
   2-Oxoglutarate + N2-Succinyl-L-ornithine => L-Glutamate + N2-Succinyl-L-glutamate 5-semialdehyde  (cytosol)
   Genes: G_PA14_52720

24. Succinylglutamic semialdehyde dehydrogenase (SGSAD), EC 1.2.1.71
   H2O + NAD+ + N2-Succinyl-L-glutamate 5-semialdehyde => 2 H+ + NADH + N2-Succinyl-L-glutamate  (cytosol)
   Genes: G_PA14_52670

25. Succinylglutamate desuccinylase (SGDS), EC 3.5.1.96
   H2O + N2-Succinyl-L-glutamate => L-Glutamate + Succinate  (cytosol)
   Genes: G_PA14_52630

26. Succinate-semialdehyde dehydrogenase (NADP) (SSALy), EC 1.2.1.16, 1.2.1.79, 1.2.1.20
   H2O + NADP+ + Succinic semialdehyde => 2 H+ + NADPH + Succinate  (cytosol)
   Genes: G_PA14_03430

27. Arginine succinyltransferase (AST), EC 2.3.1.109
   Succinyl-CoA + L-Arginine => H+ + CoA + N2-Succinyl-L-arginine  (cytosol)
   Genes: G_PA14_52690 and G_PA14_52700

28. Succinylarginine dihydrolase (SADH), EC 3.5.3.23
   2 H2O + 2 H+ + N2-Succinyl-L-arginine => 2 Ammonium + CO2 + N2-Succinyl-L-ornithine  (cytosol)
   Genes: G_PA14_52660

29. L-Arginine amidinohydrolase (rxn00394), EC 3.5.3.17, 3.5.3.8, 3.5.3.7
   H2O + L-Arginine => Ornithine + Urea  (cytosol)
   Genes: G_PA14_46070

30. Ornithine Decarboxylase (ORNDC), EC 4.1.1.17
   H+ + Ornithine => CO2 + Putrescine  (cytosol)
   Genes: G_PA14_58630

31. Aminopeptidase (pro-gly) (AMPTASEPG), EC 3.4.11.1, 3.4.11.2
   H2O + L-Prolinylglycine => Glycine + L-Proline  (cytosol)
   Genes: G_PA14_14470 or G_PA14_24270

32. 5-methylthioribose-1-phosphate isomerase (MTRI), EC 5.3.1.23
   5-Methylthio-5-deoxy-D-ribose 1-phosphate <=> 5-Methylthio-5-deoxy-D-ribulose 1-phosphate  (cytosol)
   Genes: G_PA14_23250

33. Carbamoyl-phosphate synthase (glutamine-hydrolysing) (CBPS), EC 6.3.5.5
   2 ATP + H2O + Bicarbonate + L-Glutamine => 2 ADP + L-Glutamate + Phosphate + 2 H+ + Carbamoyl phosphate  (cytosol)
   Genes: G_PA14_62910 and G_PA14_62930

Genes: G_PA14_03450, G_PA14_70140, G_PA14_35880, G_PA14_70280, G_PA14_68740, G_PA14_57210, G_PA14_68770, G_PA14_52720, G_PA14_08480, G_PA14_14470, G_PA14_24270, G_PA14_63990, G_PA14_41020, G_PA14_69500, G_PA14_18740, G_PA14_65770, G_PA14_52690, G_PA14_52700, G_PA_s0001, G_PA14_12010, G_PA14_60420, G_PA14_46070, G_PA14_23250, G_PA14_71180, G_PA14_65795, G_PA14_18610, G_PA14_68340, G_PA14_58630, G_PA14_05150, G_PA14_03900, G_PA14_52660, G_PA14_52630, G_PA14_52670, G_PA14_03430, G_PA14_62910, G_PA14_62930, G_PA14_14940